One subsystem of . (ModelSEED/MicrobiomeNotebooks), a genome-scale metabolic model of an organism or community that the file does not name: 4 reactions and 1 gene.
The model file names no subsystems; reactions are grouped by the subsystem or pathway that their identifiers have in BiGG, VMH, KEGG or MetaCyc, so a group may be only a fragment of its pathway.

1. rxn44084_c0, EC 2.7.7.67
   (2S)-2,3-bis{[(3R,7R,11R)-3,7,11,15-tetramethylhexadecyl]oxy}propyl phosphate + CTP => PPi + 5'-O-[({[(2S)-2,3-bis{[(3R,7R,11R)-3,7,11,15-tetramethylhexadecyl]oxy}propoxy]phosphinato}oxy)phosphinato]cytidine  (cytosol)

2. [c0], EC 2.7.8.38
   L-Serine + 5'-O-[({[(2S)-2,3-bis{[(3R,7R,11R)-3,7,11,15-tetramethylhexadecyl]oxy}propoxy]phosphinato}oxy)phosphinato]cytidine => CMP + H+ + (2S,8S,13R,17R,21R)-2-azaniumyl-13,17,21,25-tetramethyl-5-oxido-8-{[(3R,7R,11R)-3,7,11,15-tetramethylhexadecyl]oxy}-4,6,10-trioxa-5-phosphahexacosan-1-oate 5-oxide  (cytosol)
   Genes: NCJBIN_11050

3. rxn45998_c0
   H+ + (2S,8S,13R,17R,21R)-2-azaniumyl-13,17,21,25-tetramethyl-5-oxido-8-{[(3R,7R,11R)-3,7,11,15-tetramethylhexadecyl]oxy}-4,6,10-trioxa-5-phosphahexacosan-1-oate 5-oxide => CO2 + 2,3-O-phytanyl-sn-glycero-1-phosphoethanolamine  (cytosol)

4. archaetidylserine decarboxylase
   H+ + (2S,8S,12E,16E,20E)-2-azaniumyl-13,17,21,25-tetramethyl-5-oxido-8-{[(2E,6E,10E)-3,7,11,15-tetramethylhexadeca-2,6,10,14-tetraen-1-yl]oxy}-4,6,10-trioxa-5-phosphahexacosa-12,16,20,24-tetraen-1-oate 5-oxide => CO2 + 2,3-bis-O-geranylgeranyl-sn-glycero-1-phosphoethanolamine  (cytosol)

Subsystem: archaetidylserine and archaetidylethanolamine biosynthesis